One subsystem of Tdel_harm (saranicolesousa/S4WC), a genome-scale metabolic model of an organism or community that the file does not name: 15 reactions and 2 genes.
The model file names no subsystems; reactions are grouped by the subsystem or pathway that their identifiers have in BiGG, VMH, KEGG or MetaCyc, so a group may be only a fragment of its pathway.

reaction | equation | compartment | EC | gene rule | PMID
Delta3-Delta2-enoyl-CoA isomerase (5.3.3.8) | (3E,7Z)-decadienoyl-CoA ⇌ (2E,7Z)-decadienoyl-CoA | peroxisome | 5.3.3.8 | CCE93763 or CCE93760 | -
Delta3-Delta2-enoyl-CoA isomerase (5.3.3.8) | (3Z)-decenoyl-CoA ⇌ (2E)-decenoyl-CoA | peroxisome | 5.3.3.8 | CCE93763 or CCE93760 | -
Delta3-Delta2-enoyl-CoA isomerase (5.3.3.8) | (3E)-decenoyl-CoA ⇌ (2E)-decenoyl-CoA | peroxisome | 5.3.3.8 | CCE93763 or CCE93760 | -
Delta3-Delta2-enoyl-CoA isomerase (5.3.3.8) | (3E,8Z)-tetradecadienoyl-CoA ⇌ (2E,8Z)-tetradecadienoyl-CoA | peroxisome | 5.3.3.8 | CCE93763 or CCE93760 | -
Delta3-Delta2-enoyl-CoA isomerase (5.3.3.8) | (3Z,6Z)-dodecadienoyl-CoA ⇌ (2E,6Z)-dodecadienoyl-CoA | peroxisome | 5.3.3.8 | CCE93763 or CCE93760 | -
Delta3-Delta2-enoyl-CoA isomerase (5.3.3.8) | (2E,5Z,8Z)-tetradecatrienoyl-CoA ⇌ (3E,5Z,8Z)-tetradecatrienoyl-CoA | peroxisome | 5.3.3.8 | CCE93763 or CCE93760 | -
Delta3-Delta2-enoyl-CoA isomerase (5.3.3.8) | (3E,5Z,8Z)-tetradecatrienoyl-CoA ⇌ (2E,4Z,8Z)-tetradecatrienoyl-CoA | peroxisome | 5.3.3.8 | CCE93763 or CCE93760 | -
Delta3-Delta2-enoyl-CoA isomerase (5.3.3.8) | (3Z,6Z,9Z)-dodecatrienoyl-CoA ⇌ (2E,6Z,9Z)-dodecatrienoyl-CoA | peroxisome | 5.3.3.8 | CCE93763 or CCE93760 | -
Delta3-Delta2-enoyl-CoA isomerase (5.3.3.8) | (3Z)-hexenoyl-CoA ⇌ (2E)-hexenoyl-CoA | peroxisome | 5.3.3.8 | CCE93763 or CCE93760 | -
Delta3-Delta2-enoyl-CoA isomerase (5.3.3.8) | (2E,5Z,8Z,11Z)-tetradecatetraenoyl-CoA ⇌ (3E,5Z,8Z,11Z)-tetradecatetraenoyl-CoA + H+ | peroxisome | 5.3.3.8 | CCE93763 or CCE93760 | -
Delta3-Delta2-enoyl-CoA isomerase (5.3.3.8) | (3E,5Z,8Z,11Z)-tetradecatetraenoyl-CoA ⇌ (2E,4Z,8Z,11Z)-tetradecatetraenoyl-CoA | peroxisome | 5.3.3.8 | CCE93763 or CCE93760 | -
Delta3-Delta2-enoyl-CoA isomerase (5.3.3.8) | (3E,8Z,11Z)-tetradecatrienoyl-CoA ⇌ (2E,8Z,11Z)-tetradecatrienoyl-CoA | peroxisome | 5.3.3.8 | CCE93763 or CCE93760 | -
Delta3-Delta2-enoyl-CoA isomerase (5.3.3.8) | (3Z)-dodecenoyl-CoA ⇌ (2E)-dodecenoyl-CoA | peroxisome | 5.3.3.8 | CCE93763 or CCE93760 | -
Delta3-Delta2-enoyl-CoA isomerase (5.3.3.8) | (3Z)-octenoyl-CoA ⇌ (2E)-octenoyl-CoA | peroxisome | 5.3.3.8 | CCE93763 or CCE93760 | -
Delta3-Delta2-enoyl-CoA isomerase (5.3.3.8) | (3E)-undecenoyl-CoA ⇌ (2E)-undecenoyl-CoA | peroxisome | 5.3.3.8 | CCE93763 or CCE93760 | -

Genes: CCE93763, CCE93760

Subsystem: oleate beta-oxidation (isomerase-dependent, yeast)